One subsystem of . (ModelSEED/MicrobiomeNotebooks), a genome-scale metabolic model of [Ruminococcus] torques ATCC 27756: 3 reactions and 4 genes.
The model file names no subsystems; reactions are grouped by the subsystem or pathway that their identifiers have in BiGG, VMH, KEGG or MetaCyc, so a group may be only a fragment of its pathway.

- ATP + Thiamin → AMP + TPP + H+ in the cytosol. ATP:thiamine diphosphotransferase (EC 2.7.6.2), encoded by JBCLGH_10140 or JBCLGH_10140.
- Pyruvate + H+ + Glyceraldehyde3-phosphate → CO2 + 1-deoxy-D-xylulose5-phosphate in the cytosol. 1-Deoxy-D-xylulose-5-phosphate pyruvate-lyase (carboxylating) (EC 2.2.1.7), encoded by JBCLGH_06535 or JBCLGH_06805.
- ATP + H+ + Thiamine phosphate → ADP + TPP in the cytosol. ATP:thiamin-phosphate phosphotransferase (EC 2.7.4.16), encoded by JBCLGH_01195.

Genes: JBCLGH_10140, JBCLGH_06535, JBCLGH_06805, JBCLGH_01195

Subsystem: Thiamine metabolism